One subsystem of SRR9274673.asm1 (Gibbons-Lab/2021_microbiome_course_data), a genome-scale metabolic model of an organism or community that the file does not name: 7 reactions and 10 genes.
The model file names no subsystems; reactions are grouped by the subsystem or pathway that their identifiers have in BiGG, VMH, KEGG or MetaCyc, so a group may be only a fragment of its pathway.

1. CHOLD3
   Choline + NADP+ -> Betaine aldehyde + H+ + NADPH  (cytosol)
   Genes: k141_178_29

2. DABAAT, EC 2.6.1.76
   L-2,4-Diaminobutanoate + 2-Oxoglutarate + H+ -> L-Aspartate 4-semialdehyde + L-Glutamate  (cytosol)
   Genes: k141_178_39

3. Glycine-cleavage complex, EC 1.4.4.2
   Glycine + H+ + Lipoylprotein S2X -> S Aminomethyldihydrolipoylprotein CH6NS2X + CO2  (cytosol)
   Genes: k141_62_157 or (k141_62_157 and k141_65_31) or (k141_49_50 and k141_62_157 and k141_89_117)

4. 2-Oxobutanoate dehydrogenase, cytosolic
   2-Oxobutanoate + CoA + NAD+ -> CO2 + NADH + Propanoyl-CoA  (cytosol)
   Genes: (k141_38_64 and k141_49_50) or (k141_38_64 and k141_75_39)

5. SERDA
   L-Serine -> 2-aminoprop-2-enoate + H2O + H+  (cytosol)
   Genes: k141_65_130

6. APDH
   2-aminoprop-2-enoate + H2O + H+ -> Ammonium + Pyruvate  (cytosol)

7. Serine racemase, EC 5.1.1.10, 5.1.1.18
   L-Serine <-> D-Serine  (cytosol)
   Genes: k141_310_48

Subsystem: Glycine, serine and threonine metabolism